A KEGG organism pathway
Organism: Corynebacterium variabile (Prokaryotes > Bacteria > Actinomycetota > Corynebacterium) (part 1 of 3)
Derived from the reference map by orthology, which does not show that the pathway is active here.

Reaction sequence 1
Step 1: Pyruvate <=> (S)-2-Acetolactate. (S)-2-Acetolactate + CO2 <=> 2 Pyruvate (R00226, EC 2.2.1.6). Catalysed by acetolactate synthase I/II/III large subunit: ilvB (CVAR_1781); acetolactate synthase I/III small subunit: ilvN (CVAR_1780).
Step 2: (S)-2-Acetolactate <=> 3-Hydroxy-3-methyl-2-oxobutanoic acid (R05071, EC 1.1.1.86). Catalysed by ketol-acid reductoisomerase: ilvC (CVAR_1779).
Step 3: 3-Hydroxy-3-methyl-2-oxobutanoic acid <=> (R)-2,3-Dihydroxy-3-methylbutanoate. (R)-2,3-Dihydroxy-3-methylbutanoate + NADP+ <=> 3-Hydroxy-3-methyl-2-oxobutanoic acid + NADPH + H+ (R04440, EC 1.1.1.86). Catalysed by ketol-acid reductoisomerase: ilvC.
Alternative to steps 2-3: (S)-2-Acetolactate => (R)-2,3-Dihydroxy-3-methylbutanoate. (R)-2,3-Dihydroxy-3-methylbutanoate + NADP+ <=> (S)-2-Acetolactate + NADPH + H+ (R04439, EC 1.1.1.86). Catalysed by ketol-acid reductoisomerase: ilvC.
Step 4: (R)-2,3-Dihydroxy-3-methylbutanoate <=> 3-Methyl-2-oxobutanoic acid. (R)-2,3-Dihydroxy-3-methylbutanoate <=> 3-Methyl-2-oxobutanoic acid + H2O (R04441, EC 4.2.1.9). Catalysed by dihydroxy-acid dehydratase: ilvD (CVAR_1784).
Step 5: 3-Methyl-2-oxobutanoic acid <=> L-Valine. L-Valine + 2-Oxoglutarate <=> 3-Methyl-2-oxobutanoic acid + L-Glutamate (R01214, EC 2.6.1.42). Catalysed by branched-chain amino acid aminotransferase: ilvE (CVAR_1125).
Step 6: New starting compound: 2-Oxobutanoate <=> (S)-2-Aceto-2-hydroxybutanoate. Pyruvate + 2-Oxobutanoate <=> (S)-2-Aceto-2-hydroxybutanoate + CO2 (R08648, EC 2.2.1.6). Catalysed by acetolactate synthase I/II/III large subunit: ilvB; acetolactate synthase I/III small subunit: ilvN.
Step 7: (S)-2-Aceto-2-hydroxybutanoate <=> (R)-3-Hydroxy-3-methyl-2-oxopentanoate (R05069, EC 1.1.1.86). Catalysed by ketol-acid reductoisomerase: ilvC.
Step 8: (R)-3-Hydroxy-3-methyl-2-oxopentanoate <=> (R)-2,3-Dihydroxy-3-methylpentanoate. (R)-2,3-Dihydroxy-3-methylpentanoate + NADP+ <=> (R)-3-Hydroxy-3-methyl-2-oxopentanoate + NADPH + H+ (R05068, EC 1.1.1.86). Catalysed by ketol-acid reductoisomerase: ilvC.
Step 9: (R)-2,3-Dihydroxy-3-methylpentanoate <=> (S)-3-Methyl-2-oxopentanoic acid. (R)-2,3-Dihydroxy-3-methylpentanoate <=> (S)-3-Methyl-2-oxopentanoic acid + H2O (R05070, EC 4.2.1.9). Catalysed by dihydroxy-acid dehydratase: ilvD.
Step 10: (S)-3-Methyl-2-oxopentanoic acid <=> L-Isoleucine. L-Isoleucine + 2-Oxoglutarate <=> (S)-3-Methyl-2-oxopentanoic acid + L-Glutamate (R02199, EC 2.6.1.42). Catalysed by branched-chain amino acid aminotransferase: ilvE.

Reaction sequence 2
Step 1: 5-Phospho-alpha-D-ribose 1-diphosphate <=> 1-(5-Phospho-D-ribosyl)-ATP. 1-(5-Phospho-D-ribosyl)-ATP + Diphosphate <=> ATP + 5-Phospho-alpha-D-ribose 1-diphosphate (R01071, EC 2.4.2.17). Catalysed by ATP phosphoribosyltransferase: hisG (CVAR_1435).
Step 2: 1-(5-Phospho-D-ribosyl)-ATP <=> Phosphoribosyl-AMP. 1-(5-Phospho-D-ribosyl)-ATP + H2O <=> Phosphoribosyl-AMP + Diphosphate (R04035, EC 3.6.1.31). Catalysed by phosphoribosyl-ATP pyrophosphohydrolase: hisEC (CVAR_1436).
Step 3: Phosphoribosyl-AMP <=> 5-(5-Phospho-D-ribosylaminoformimino)-1-(5-phosphoribosyl)-imidazole-4-carboxamide. Phosphoribosyl-AMP + H2O <=> 5-(5-Phospho-D-ribosylaminoformimino)-1-(5-phosphoribosyl)-imidazole-4-carboxamide (R04037, EC 3.5.4.19). Catalysed by phosphoribosyl-AMP cyclohydrolase: CVAR_1208.
Step 4: 5-(5-Phospho-D-ribosylaminoformimino)-1-(5-phosphoribosyl)-imidazole-4-carboxamide <=> N-(5'-Phospho-D-1'-ribulosylformimino)-5-amino-1-(5''-phospho-D-ribosyl)-4-imidazolecarboxamide (R04640, EC 5.3.1.16). Catalysed by phosphoribosyl isomerase A: hisA (CVAR_1205).
Step 5: N-(5'-Phospho-D-1'-ribulosylformimino)-5-amino-1-(5''-phospho-D-ribosyl)-4-imidazolecarboxamide <=> D-erythro-1-(Imidazol-4-yl)glycerol 3-phosphate. N-(5'-Phospho-D-1'-ribulosylformimino)-5-amino-1-(5''-phospho-D-ribosyl)-4-imidazolecarboxamide + L-Glutamine <=> D-erythro-1-(Imidazol-4-yl)glycerol 3-phosphate + 1-(5'-Phosphoribosyl)-5-amino-4-imidazolecarboxamide + L-Glutamate (R04558, EC 4.3.2.10). Catalysed by imidazole glycerol-phosphate synthase subunit HisF: hisF (CVAR_1207); imidazole glycerol-phosphate synthase subunit HisH: hisH (CVAR_1204).
Step 6: D-erythro-1-(Imidazol-4-yl)glycerol 3-phosphate <=> 3-(Imidazol-4-yl)-2-oxopropyl phosphate. D-erythro-1-(Imidazol-4-yl)glycerol 3-phosphate <=> 3-(Imidazol-4-yl)-2-oxopropyl phosphate + H2O (R03457, EC 4.2.1.19). Catalysed by imidazoleglycerol-phosphate dehydratase: hisB (CVAR_1202).
Step 7: 3-(Imidazol-4-yl)-2-oxopropyl phosphate <=> L-Histidinol phosphate. L-Histidinol phosphate + 2-Oxoglutarate <=> 3-(Imidazol-4-yl)-2-oxopropyl phosphate + L-Glutamate (R03243, EC 2.6.1.9). Catalysed by histidinol-phosphate aminotransferase: hisC (CVAR_1201), aroT (CVAR_2566).
Step 8: L-Histidinol phosphate <=> L-Histidinol. L-Histidinol phosphate + H2O <=> L-Histidinol + Orthophosphate (R03013, EC 3.1.3.15). Catalysed by histidinol-phosphatase: CVAR_0679.
Step 9: L-Histidinol <=> L-Histidinal. L-Histidinol + NAD+ <=> L-Histidinal + NADH + H+ (R03012, EC 1.1.1.23). Catalysed by histidinol dehydrogenase: hisD (CVAR_1200).
Step 10: L-Histidinal <=> L-Histidine. L-Histidinal + H2O + NAD+ <=> L-Histidine + NADH + H+ (R01163, EC 1.1.1.23). Catalysed by histidinol dehydrogenase: hisD.

Reaction sequence 3
Step 1: L-Glutamyl-tRNA(Glu) <=> (S)-4-Amino-5-oxopentanoate. L-Glutamyl-tRNA(Glu) + NADPH + H+ <=> (S)-4-Amino-5-oxopentanoate + tRNA(Glu) + NADP+ (R04109, EC 1.2.1.70). Catalysed by glutamyl-tRNA reductase: hemA (CVAR_2740).
Step 2: (S)-4-Amino-5-oxopentanoate <=> 5-Aminolevulinate. 5-Aminolevulinate <=> (S)-4-Amino-5-oxopentanoate (R02272, EC 5.4.3.8). Catalysed by glutamate-1-semialdehyde 2,1-aminomutase: hemL (CVAR_2731).
Step 3: 5-Aminolevulinate <=> Porphobilinogen. 2 5-Aminolevulinate <=> Porphobilinogen + 2 H2O (R00036, EC 4.2.1.24). Catalysed by porphobilinogen synthase: hemB (CVAR_2735).
Step 4: Porphobilinogen <=> Hydroxymethylbilane. 4 Porphobilinogen + H2O <=> Hydroxymethylbilane + 4 Ammonia (R00084, EC 2.5.1.61). Catalysed by hydroxymethylbilane synthase: hemC (CVAR_2739).
Step 5: Hydroxymethylbilane <=> Uroporphyrinogen III. Hydroxymethylbilane <=> Uroporphyrinogen III + H2O (R03165, EC 4.2.1.75). Catalysed by uroporphyrinogen-III synthase: CVAR_2367; uroporphyrinogen III methyltransferase / synthase: hemD (CVAR_2738).
Step 6: Uroporphyrinogen III <=> Precorrin 2. 2 S-Adenosyl-L-methionine + Uroporphyrinogen III <=> 2 S-Adenosyl-L-homocysteine + Precorrin 2 (R03194, EC 2.1.1.107). Catalysed by uroporphyrin-III C-methyltransferase / precorrin-2 dehydrogenase / sirohydrochlorin ferrochelatase: CVAR_2366; uroporphyrin-III C-methyltransferase: CVAR_1650; uroporphyrinogen III methyltransferase / synthase: hemD.
Step 7: Precorrin 2 <=> Sirohydrochlorin. Precorrin 2 + NAD+ <=> Sirohydrochlorin + NADH + H+ (R03947, EC 1.3.1.76). Catalysed by uroporphyrin-III C-methyltransferase / precorrin-2 dehydrogenase / sirohydrochlorin ferrochelatase: CVAR_2366.
Step 8: Sirohydrochlorin <=> Siroheme. Siroheme + 2 H+ <=> Fe2+ + Sirohydrochlorin (R02864, EC 4.99.1.4). Catalysed by uroporphyrin-III C-methyltransferase / precorrin-2 dehydrogenase / sirohydrochlorin ferrochelatase: CVAR_2366.

Reaction sequence 4
Step 1: Acetyl-CoA <=> Acetoacetyl-CoA. 2 Acetyl-CoA <=> CoA + Acetoacetyl-CoA (R00238, EC 2.3.1.16, 2.3.1.9). Catalysed by acetyl-CoA C-acetyltransferase: fadA1 (CVAR_0288), pcaF (CVAR_0893), fadA2 (CVAR_0954), fadA3 (CVAR_1234), fadA4 (CVAR_2084), fadA5 (CVAR_2937).
Step 2: Acetoacetyl-CoA + Acetyl-CoA <=> (S)-3-Hydroxy-3-methylglutaryl-CoA. (S)-3-Hydroxy-3-methylglutaryl-CoA + CoA <=> Acetyl-CoA + H2O + Acetoacetyl-CoA (R01978, EC 2.3.3.10). Catalysed by hydroxymethylglutaryl-CoA synthase: mvaS (CVAR_1984).
Step 3: (S)-3-Hydroxy-3-methylglutaryl-CoA <=> (R)-Mevalonate. (R)-Mevalonate + CoA + 2 NADP+ <=> (S)-3-Hydroxy-3-methylglutaryl-CoA + 2 NADPH + 2 H+ (R02082, EC 1.1.1.34). Catalysed by hydroxymethylglutaryl-CoA reductase (NADPH): mvaA (CVAR_1983).
Step 4: (R)-Mevalonate <=> (R)-5-Phosphomevalonate. ATP + (R)-Mevalonate <=> ADP + (R)-5-Phosphomevalonate (R02245, EC 2.7.1.36). Catalysed by mevalonate kinase: mvaK1 (CVAR_0902).
Step 5: (R)-5-Phosphomevalonate <=> (R)-5-Diphosphomevalonate. ATP + (R)-5-Phosphomevalonate <=> ADP + (R)-5-Diphosphomevalonate (R03245, EC 2.7.4.2). Catalysed by phosphomevalonate kinase: mvaK2 (CVAR_0904).
Step 6: (R)-5-Diphosphomevalonate <=> Isopentenyl diphosphate. ATP + (R)-5-Diphosphomevalonate <=> ADP + Orthophosphate + Isopentenyl diphosphate + CO2 (R01121, EC 4.1.1.33). Catalysed by diphosphomevalonate decarboxylase: mvaD (CVAR_0903).
Step 7: Isopentenyl diphosphate <=> Dimethylallyl diphosphate (R01123, EC 5.3.3.2). Catalysed by isopentenyl-diphosphate Delta-isomerase: idi (CVAR_0905).

Reaction sequence 5
Step 1: Acetyl-CoA + Oxaloacetate <=> Citrate. Citrate + CoA <=> Acetyl-CoA + H2O + Oxaloacetate (R00351, EC 2.3.3.1, 2.3.3.5). Catalysed by citrate synthase: gltA (CVAR_0632); 2-methylcitrate synthase: prpC (CVAR_0554).
Step 2: Citrate <=> cis-Aconitate. Citrate <=> cis-Aconitate + H2O (R01325, EC 4.2.1.3). Catalysed by aconitate hydratase: acn (CVAR_1455).
Step 3: cis-Aconitate <=> Isocitrate. Isocitrate <=> cis-Aconitate + H2O (R01900, EC 4.2.1.3). Catalysed by aconitate hydratase: acn.
Step 4: Isocitrate <=> Glyoxylate. Isocitrate <=> Succinate + Glyoxylate (R00479, EC 4.1.3.1). Catalysed by isocitrate/methylisocitrate lyase: aceA (CVAR_2767).
Step 5: Acetyl-CoA + Glyoxylate <=> (S)-Malate. (S)-Malate + CoA <=> Acetyl-CoA + H2O + Glyoxylate (R00472, EC 2.3.3.9). Catalysed by malate synthase: aceB (CVAR_2766).
Step 6: (S)-Malate <=> Oxaloacetate. (S)-Malate + NAD+ <=> Oxaloacetate + NADH + H+ (R00342, EC 1.1.1.37). Catalysed by malate dehydrogenase: mdh (CVAR_0899).

Reaction sequence 6
Step 1: L-Aspartate <=> 4-Phospho-L-aspartate. ATP + L-Aspartate <=> ADP + 4-Phospho-L-aspartate (R00480, EC 2.7.2.4). Catalysed by aspartate kinase: lysC (CVAR_2500).
Step 2: 4-Phospho-L-aspartate <=> L-Aspartate 4-semialdehyde. L-Aspartate 4-semialdehyde + Orthophosphate + NADP+ <=> 4-Phospho-L-aspartate + NADPH + H+ (R02291, EC 1.2.1.11). Catalysed by aspartate-semialdehyde dehydrogenase: asd (CVAR_2499).
Step 3: L-Aspartate 4-semialdehyde <=> L-Homoserine. L-Homoserine + NAD+ <=> L-Aspartate 4-semialdehyde + NADH + H+ (R01773, EC 1.1.1.3). Catalysed by homoserine dehydrogenase: hom (CVAR_1840). Alternatively: L-Homoserine + NADP+ <=> L-Aspartate 4-semialdehyde + NADPH + H+ (R01775, EC 1.1.1.3). Catalysed by homoserine dehydrogenase: hom.
Step 4: L-Homoserine <=> O-Phospho-L-homoserine. ATP + L-Homoserine <=> ADP + O-Phospho-L-homoserine (R01771, EC 2.7.1.39). Catalysed by homoserine kinase: thrB (CVAR_1839).
Step 5: O-Phospho-L-homoserine <=> L-Threonine. O-Phospho-L-homoserine + H2O <=> L-Threonine + Orthophosphate (R01466, EC 4.2.3.1). Catalysed by threonine synthase: CVAR_1529.

Reaction sequence 7
Step 1: L-Valine <=> 3-Methyl-2-oxobutanoic acid. Reaction R01214 (ilvE), as in step 5 of reaction sequence 1.
Step 2: 3-Methyl-2-oxobutanoic acid <=> 2-Dehydropantoate. 5,10-Methylenetetrahydrofolate + 3-Methyl-2-oxobutanoic acid + H2O <=> Tetrahydrofolate + 2-Dehydropantoate (R01226, EC 2.1.2.11). Catalysed by 3-methyl-2-oxobutanoate hydroxymethyltransferase: panB (CVAR_1096).
Step 3: 2-Dehydropantoate <=> (R)-Pantoate. (R)-Pantoate + NADP+ <=> 2-Dehydropantoate + NADPH + H+ (R02472, EC 1.1.1.169). Catalysed by 2-dehydropantoate 2-reductase: panE (CVAR_1319).
Step 4: New starting compound: L-Aspartate <=> beta-Alanine. L-Aspartate <=> beta-Alanine + CO2 (R00489, EC 4.1.1.11, 4.1.1.15). Catalysed by aspartate 1-decarboxylase: panD1 (CVAR_0493), panD2 (CVAR_2846); glutamate decarboxylase: gadB (CVAR_2979).
Step 5: (R)-Pantoate + beta-Alanine <=> Pantothenate. ATP + (R)-Pantoate + beta-Alanine <=> AMP + Diphosphate + Pantothenate (R02473, EC 6.3.2.1). Catalysed by pantoate--beta-alanine ligase: panC (CVAR_0492).

Reaction sequence 8
Step 1: 3-Methyl-2-oxobutanoic acid + Acetyl-CoA <=> alpha-Isopropylmalate. alpha-Isopropylmalate + CoA <=> Acetyl-CoA + 3-Methyl-2-oxobutanoic acid + H2O (R01213, EC 2.3.3.13). Catalysed by 2-isopropylmalate synthase: leuA (CVAR_2506).
Step 2: alpha-Isopropylmalate <=> (2R,3S)-3-Isopropylmalate. alpha-Isopropylmalate <=> 2-Isopropylmaleate + H2O (R03968, EC 4.2.1.33). Catalysed by 3-isopropylmalate/(R)-2-methylmalate dehydratase large subunit: leuC (CVAR_1750); 3-isopropylmalate/(R)-2-methylmalate dehydratase small subunit: leuD (CVAR_1749). Then: (2R,3S)-3-Isopropylmalate <=> 2-Isopropylmaleate + H2O (R04001, EC 4.2.1.33). Catalysed by 3-isopropylmalate/(R)-2-methylmalate dehydratase large subunit: leuC; 3-isopropylmalate/(R)-2-methylmalate dehydratase small subunit: leuD.
Step 3: (2R,3S)-3-Isopropylmalate => 4-Methyl-2-oxopentanoate. (2R,3S)-3-Isopropylmalate + NAD+ <=> (2S)-2-Isopropyl-3-oxosuccinate + NADH + H+ (R04426, EC 1.1.1.85). Catalysed by 3-isopropylmalate dehydrogenase: CVAR_1228, leuB (CVAR_1770). Then: 4-Methyl-2-oxopentanoate + CO2 <=> (2S)-2-Isopropyl-3-oxosuccinate (R01652). Non-enzymatic.

Reaction sequence 9
Step 1: D-Glucose 1-phosphate <=> dTDP-glucose. dTTP + D-Glucose 1-phosphate <=> Diphosphate + dTDP-glucose (R02328, EC 2.7.7.24). Catalysed by glucose-1-phosphate thymidylyltransferase: rmlA (CVAR_2718).
Step 2: dTDP-glucose <=> dTDP-4-oxo-6-deoxy-D-glucose. dTDP-glucose <=> dTDP-4-oxo-6-deoxy-D-glucose + H2O (R06513, EC 4.2.1.46). Catalysed by dTDP-glucose 4,6-dehydratase: rmlB (CVAR_2724).
Step 3: dTDP-4-oxo-6-deoxy-D-glucose <=> dTDP-4-dehydro-beta-L-rhamnose (R06514, EC 5.1.3.13). Catalysed by dTDP-4-dehydrorhamnose 3,5-epimerase: rmlC (CVAR_2719).
Step 4: dTDP-4-dehydro-beta-L-rhamnose <=> dTDP-L-rhamnose. dTDP-L-rhamnose + NADP+ <=> dTDP-4-dehydro-beta-L-rhamnose + NADPH + H+ (R02777, EC 1.1.1.133). Catalysed by dTDP-4-dehydrorhamnose reductase: CVAR_2184.

Reaction sequence 10
Step 1: Dimethylallyl diphosphate + Isopentenyl diphosphate <=> Geranyl diphosphate. Dimethylallyl diphosphate + Isopentenyl diphosphate <=> Diphosphate + Geranyl diphosphate (R01658, EC 2.5.1.1). Catalysed by geranylgeranyl diphosphate synthase, type I: idsA (CVAR_1148).
Step 2: Geranyl diphosphate + Isopentenyl diphosphate <=> trans,trans-Farnesyl diphosphate. Geranyl diphosphate + Isopentenyl diphosphate <=> Diphosphate + trans,trans-Farnesyl diphosphate (R02003, EC 2.5.1.10). Catalysed by geranylgeranyl diphosphate synthase, type I: idsA.
Step 3: trans,trans-Farnesyl diphosphate + Isopentenyl diphosphate <=> Geranylgeranyl diphosphate. trans,trans-Farnesyl diphosphate + Isopentenyl diphosphate <=> Diphosphate + Geranylgeranyl diphosphate (R02061, EC 2.5.1.29). Catalysed by geranylgeranyl diphosphate synthase, type I: idsA.

Reaction sequence 11
Step 1: L-Serine <=> O-Acetyl-L-serine. L-Serine + Acetyl-CoA <=> O-Acetyl-L-serine + CoA (R00586, EC 2.3.1.30). Catalysed by serine O-acetyltransferase: CVAR_0311, cysE (CVAR_0592).
Step 2: O-Acetyl-L-serine + Hydrogen sulfide <=> L-Cysteine. O-Acetyl-L-serine + Hydrogen sulfide <=> L-Cysteine + Acetate (R00897, EC 2.5.1.47). Catalysed by cysteine synthase: cysK1 (CVAR_0593), CVAR_0603, cysK2 (CVAR_2255).

Reaction sequence 12 (genes listed for only part of it)
Step 1: L-Glutamate <=> L-Glutamyl-tRNA(Glu). tRNA(Glu) + L-Glutamate + ATP <=> L-Glutamyl-tRNA(Glu) + Diphosphate + AMP (R05578, EC 6.1.1.17). Catalysed by glutamyl-tRNA synthetase: gltS (CVAR_1754), CVAR_2544.
Step 2: L-Glutamyl-tRNA(Glu) <=> (S)-4-Amino-5-oxopentanoate. Reaction R04109 (hemA), as in step 1 of reaction sequence 3.
Step 3: (S)-4-Amino-5-oxopentanoate <=> 5-Aminolevulinate. Reaction R02272 (hemL), as in step 2 of reaction sequence 3.
Step 4: 5-Aminolevulinate <=> Porphobilinogen. Reaction R00036 (hemB), as in step 3 of reaction sequence 3.
Step 5: Porphobilinogen <=> Hydroxymethylbilane. Reaction R00084 (hemC), as in step 4 of reaction sequence 3.
Step 6: Hydroxymethylbilane <=> Uroporphyrinogen III. Reaction R03165 (CVAR_2367, hemD), as in step 5 of reaction sequence 3.
Step 7: Uroporphyrinogen III <=> Coproporphyrinogen III. Uroporphyrinogen III <=> Coproporphyrinogen III + 4 CO2 (R03197, EC 4.1.1.37). Catalysed by uroporphyrinogen decarboxylase: hemE (CVAR_1568).
Step 8: Coproporphyrinogen III <=> Protoporphyrinogen IX. Reaction R03220 or R06895. No gene is listed for this step.
Step 9: Protoporphyrinogen IX <=> Protoporphyrin. Protoporphyrinogen IX + 3 Oxygen <=> Protoporphyrin + 3 Hydrogen peroxide (R03222, EC 1.3.3.4). Catalysed by protoporphyrinogen/coproporphyrinogen III oxidase: hemG (CVAR_1567).
Step 10: Protoporphyrin <=> Heme. Protoporphyrin + Fe2+ <=> Heme + 2 H+ (R00310, EC 4.98.1.1). Catalysed by protoporphyrin/coproporphyrin ferrochelatase: hemH2 (CVAR_0658), hemH1 (CVAR_2494).

Reaction sequence 13 (genes listed for only part of it)
Step 1: GTP <=> 2,5-Diamino-6-(5-phospho-D-ribosylamino)pyrimidin-4(3H)-one. GTP + 4 H2O <=> Formate + 2,5-Diamino-6-(5-phospho-D-ribosylamino)pyrimidin-4(3H)-one + 2 Orthophosphate (R00425, EC 3.5.4.25). Catalysed by 3,4-dihydroxy 2-butanone 4-phosphate synthase / GTP cyclohydrolase II: ribAB (CVAR_1490).
Step 2: 2,5-Diamino-6-(5-phospho-D-ribosylamino)pyrimidin-4(3H)-one <=> 5-Amino-6-(5'-phosphoribosylamino)uracil. 2,5-Diamino-6-(5-phospho-D-ribosylamino)pyrimidin-4(3H)-one + H2O <=> 5-Amino-6-(5'-phosphoribosylamino)uracil + Ammonia (R03459, EC 3.5.4.26). Catalysed by diaminohydroxyphosphoribosylaminopyrimidine deaminase / 5-amino-6-(5-phosphoribosylamino)uracil reductase: ribD (CVAR_1492).
Step 3: 5-Amino-6-(5'-phosphoribosylamino)uracil <=> 5-Amino-6-(5'-phospho-D-ribitylamino)uracil. 5-Amino-6-(5'-phospho-D-ribitylamino)uracil + NADP+ <=> 5-Amino-6-(5'-phosphoribosylamino)uracil + NADPH + H+ (R03458, EC 1.1.1.193). Catalysed by diaminohydroxyphosphoribosylaminopyrimidine deaminase / 5-amino-6-(5-phosphoribosylamino)uracil reductase: ribD.
Step 4: 5-Amino-6-(5'-phospho-D-ribitylamino)uracil <=> 5-Amino-6-(1-D-ribitylamino)uracil. Reaction R07280. No gene is listed for this step.
Step 5: New starting compound: D-Ribulose 5-phosphate <=> L-3,4-Dihydroxybutan-2-one 4-phosphate. D-Ribulose 5-phosphate <=> L-3,4-Dihydroxybutan-2-one 4-phosphate + Formate (R07281, EC 4.1.99.12). Catalysed by 3,4-dihydroxy 2-butanone 4-phosphate synthase / GTP cyclohydrolase II: ribAB.
Step 6: 5-Amino-6-(1-D-ribitylamino)uracil + L-3,4-Dihydroxybutan-2-one 4-phosphate <=> 6,7-Dimethyl-8-(D-ribityl)lumazine. 5-Amino-6-(1-D-ribitylamino)uracil + L-3,4-Dihydroxybutan-2-one 4-phosphate <=> 6,7-Dimethyl-8-(D-ribityl)lumazine + 2 H2O + Orthophosphate (R04457, EC 2.5.1.78). Catalysed by 6,7-dimethyl-8-ribityllumazine synthase: ribH (CVAR_1489).
Step 7: 6,7-Dimethyl-8-(D-ribityl)lumazine <=> Riboflavin. 2 6,7-Dimethyl-8-(D-ribityl)lumazine <=> Riboflavin + 5-Amino-6-(1-D-ribitylamino)uracil (R00066, EC 2.5.1.9). Catalysed by riboflavin synthase: ribC (CVAR_1491).
Step 8: Riboflavin <=> FMN. ATP + Riboflavin <=> ADP + FMN (R00549, EC 2.7.1.26). Catalysed by riboflavin kinase / FMN adenylyltransferase: CVAR_1635.
Step 9: FMN <=> FAD. ATP + FMN <=> Diphosphate + FAD (R00161, EC 2.7.7.2). Catalysed by riboflavin kinase / FMN adenylyltransferase: CVAR_1635.

Reaction sequence 14 (genes listed for only part of it)
Step 1: Chorismate <=> Isochorismate (R01717, EC 5.4.4.2). Catalysed by isochorismate synthase: menF (CVAR_1759), entC1 (CVAR_2028), entC2 (CVAR_2834).
Step 2: Isochorismate <=> 2-Succinyl-5-enolpyruvyl-6-hydroxy-3-cyclohexene-1-carboxylate. Isochorismate + 2-Oxoglutarate <=> 2-Succinyl-5-enolpyruvyl-6-hydroxy-3-cyclohexene-1-carboxylate + CO2 (R08165, EC 2.2.1.9). Catalysed by 2-succinyl-5-enolpyruvyl-6-hydroxy-3-cyclohexene-1-carboxylate synthase: menD (CVAR_2422).
Step 3: 2-Succinyl-5-enolpyruvyl-6-hydroxy-3-cyclohexene-1-carboxylate <=> (1R,6R)-6-Hydroxy-2-succinylcyclohexa-2,4-diene-1-carboxylate. Reaction R08166. No gene is listed for this step.
Step 4: (1R,6R)-6-Hydroxy-2-succinylcyclohexa-2,4-diene-1-carboxylate <=> 2-Succinylbenzoate. 2-Succinylbenzoate + H2O <=> (1R,6R)-6-Hydroxy-2-succinylcyclohexa-2,4-diene-1-carboxylate (R04031, EC 4.2.1.113). Catalysed by o-succinylbenzoate synthase: CVAR_2709.
Step 5: 2-Succinylbenzoate <=> 2-Succinylbenzoyl-CoA. ATP + 2-Succinylbenzoate + CoA <=> AMP + Diphosphate + 2-Succinylbenzoyl-CoA (R04030, EC 6.2.1.26). Catalysed by o-succinylbenzoate---CoA ligase: CVAR_2713.
Step 6: 2-Succinylbenzoyl-CoA <=> 1,4-Dihydroxy-2-naphthoyl-CoA. 2-Succinylbenzoyl-CoA <=> 1,4-Dihydroxy-2-naphthoyl-CoA + H2O (R07263, EC 4.1.3.36). Catalysed by naphthoate synthase: menB (CVAR_2710).
Step 7: 1,4-Dihydroxy-2-naphthoyl-CoA <=> 1,4-Dihydroxy-2-naphthoate. 1,4-Dihydroxy-2-naphthoyl-CoA + H2O <=> 1,4-Dihydroxy-2-naphthoate + CoA (R07262, EC 3.1.2.28). Catalysed by 1,4-dihydroxy-2-naphthoyl-CoA hydrolase: CVAR_1308.
Step 8: 1,4-Dihydroxy-2-naphthoate + all-trans-Polyprenyl diphosphate <=> Demethylmenaquinol. all-trans-Polyprenyl diphosphate + 1,4-Dihydroxy-2-naphthoate <=> Demethylmenaquinol + Diphosphate + CO2 (R10757, EC 2.5.1.74). Catalysed by 1,4-dihydroxy-2-naphthoate polyprenyltransferase: menA (CVAR_2714).
Step 9: Demethylmenaquinol <=> Menaquinol. Demethylmenaquinol + S-Adenosyl-L-methionine <=> Menaquinol + S-Adenosyl-L-homocysteine (R09736, EC 2.1.1.163). Catalysed by demethylmenaquinone methyltransferase / 2-methoxy-6-polyprenyl-1,4-benzoquinol methylase: ubiE (CVAR_2419).

Reaction sequence 15 (genes listed for only part of it)
Step 1: L-Aspartate <=> 4-Phospho-L-aspartate. Reaction R00480 (lysC), as in step 1 of reaction sequence 6.
Step 2: 4-Phospho-L-aspartate <=> L-Aspartate 4-semialdehyde. Reaction R02291 (asd), as in step 2 of reaction sequence 6.
Step 3: L-Aspartate 4-semialdehyde <=> (2S,4S)-4-Hydroxy-2,3,4,5-tetrahydrodipicolinate. L-Aspartate 4-semialdehyde + Pyruvate <=> (2S,4S)-4-Hydroxy-2,3,4,5-tetrahydrodipicolinate + H2O (R10147, EC 4.3.3.7). Catalysed by 4-hydroxy-tetrahydrodipicolinate synthase: dapA (CVAR_1630).
Step 4: (2S,4S)-4-Hydroxy-2,3,4,5-tetrahydrodipicolinate <=> 2,3,4,5-Tetrahydrodipicolinate. 2,3,4,5-Tetrahydrodipicolinate + NAD+ + H2O <=> (2S,4S)-4-Hydroxy-2,3,4,5-tetrahydrodipicolinate + NADH + H+ (R04198, EC 1.17.1.8). Catalysed by 4-hydroxy-tetrahydrodipicolinate reductase: dapB (CVAR_1632). Alternatively: 2,3,4,5-Tetrahydrodipicolinate + NADP+ + H2O <=> (2S,4S)-4-Hydroxy-2,3,4,5-tetrahydrodipicolinate + NADPH + H+ (R04199, EC 1.17.1.8). Catalysed by 4-hydroxy-tetrahydrodipicolinate reductase: dapB.
Step 5: 2,3,4,5-Tetrahydrodipicolinate <=> LL-2,6-Diaminoheptanedioate. Reaction R07613. No gene is listed for this step.
Step 6: LL-2,6-Diaminoheptanedioate <=> meso-2,6-Diaminoheptanedioate (R02735, EC 5.1.1.7). Catalysed by diaminopimelate epimerase: dapF (CVAR_1607).
Step 7: meso-2,6-Diaminoheptanedioate <=> L-Lysine. meso-2,6-Diaminoheptanedioate <=> L-Lysine + CO2 (R00451, EC 4.1.1.20). Catalysed by diaminopimelate decarboxylase: lysA (CVAR_1841).

Reaction sequence 16 (genes listed for only part of it)
Step 1: Phosphoenolpyruvate + D-Erythrose 4-phosphate <=> 2-Dehydro-3-deoxy-D-arabino-heptonate 7-phosphate. Phosphoenolpyruvate + D-Erythrose 4-phosphate + H2O <=> 2-Dehydro-3-deoxy-D-arabino-heptonate 7-phosphate + Orthophosphate (R01826, EC 2.5.1.54). Catalysed by 3-deoxy-7-phosphoheptulonate synthase: aroG (CVAR_1145).
Step 2: 2-Dehydro-3-deoxy-D-arabino-heptonate 7-phosphate <=> 3-Dehydroquinate. 2-Dehydro-3-deoxy-D-arabino-heptonate 7-phosphate <=> 3-Dehydroquinate + Orthophosphate (R03083, EC 4.2.3.4). Catalysed by shikimate kinase / 3-dehydroquinate synthase: aroB (CVAR_1515).
Step 3: 3-Dehydroquinate <=> 3-Dehydroshikimate. 3-Dehydroquinate <=> 3-Dehydroshikimate + H2O (R03084, EC 4.2.1.10). Catalysed by 3-dehydroquinate dehydratase II: aroD (CVAR_1514).
Step 4: 3-Dehydroshikimate <=> Shikimate. Reaction R02413. No gene is listed for this step.
Step 5: Shikimate <=> Shikimate 3-phosphate. ATP + Shikimate <=> ADP + Shikimate 3-phosphate (R02412, EC 2.7.1.71). Catalysed by shikimate kinase / 3-dehydroquinate synthase: aroB.

Name of this pathway: Biosynthesis of secondary metabolites - Corynebacterium variabile
KEGG pathway cva01110
Class: Pathway map
